One subsystem of Enterobacter-Hormaechei (paromita98/RECONSTRUCTION-OF-GENOME-SCALE-METABOLIC-MODEL), a genome-scale metabolic model of Enterobacter hormaechei: 7 reactions and 6 genes.

1. N-Acetyl-D-glucosamine-6-phosphate amidohydrolase, EC 3.5.1.25, 3.5.1.80
   H2O + N-Acetyl-D-glucosamine 6-phosphate -> Acetate + D-Glucosamine phosphate  (cytosol)
   Genes: NZ_CP035385_1_1287500_1286370 or NZ_CP035385_1_4192656_4193786

2. N-Acetyl-D-galactosamine 6-phosphate amidohydrolase, EC 3.5.1.25, 3.5.1.80
   H2O + N-Acetyl-D-galactosamine 6-phosphate <-> Acetate + D-Galactosamine 6-phosphate  (cytosol)
   Genes: NZ_CP035385_1_1287500_1286370 or NZ_CP035385_1_4192656_4193786

3. rxn11877, EC 5.3.1.-
   H2O + D-Galactosamine 6-phosphate -> H+ + NH3 + D-Tagatose 6-phosphate  (cytosol)
   Genes: NZ_CP035385_1_4194096_4195190

4. ATP:D-tagatose-6-phosphate 1-phosphotransferase, EC 2.7.1.11
   ATP + D-Tagatose 6-phosphate -> H+ + ADP + D-Tagatose 1,6-biphosphate  (cytosol)
   Genes: NZ_CP035385_1_4731808_4730849

5. D-tagatose 1,6-bisphosphate D-glyceraldehyde-3-phosphate-lyase (glycerone-phosphate-forming), EC 4.1.2.40
   D-Tagatose 1,6-biphosphate <-> Glycerone-phosphate + Glyceraldehyde3-phosphate  (cytosol)
   Genes: NZ_CP035385_1_4188774_4190048 and NZ_CP035385_1_4195206_4196057

6. ATP:N-acetyl-D-galactosamine 1-phosphotransferase, EC 2.7.1.157, 2.7.1.162
   H+ + ATP + N-Acetyl-D-chondrosamine -> ADP + N-Acetyl-alpha-D-galactosamine 1-phosphate  (cytosol)

7. n-acetyl galactosamine kinase
   ATP + N-Acetyl-D-chondrosamine -> ADP + N-Acetyl-D-galactosamine 6-phosphate  (cytosol)

Subsystem: N-acetyl-D-galactosamine degradation